Vitamin B12 metabolism in Tannerella forsythia ATCC 43037
Subsystem of AGORA 1.03 Tannerella forsythia ATCC 43037, a genome-scale metabolic model of Tannerella forsythia ATCC 43037. It holds 25 reactions and 20 genes.

reaction | equation | compartment | EC | gene rule | PMID
CBIAT: Cobinamide adenyltransferase | ATP + Cobinamide + H+ <=> Adenosyl cobinamide + triphosphate(5-) | cytosol | 2.5.1.17 | unknown gene | -
ADOCBIK: Adenosyl cobinamide kinase | Adenosyl cobinamide + ATP => Adenosyl cobinamide phosphate + ADP + H+ | cytosol | 2.7.1.156 | g.26084.CDS.701 | -
ACBIPGT: Adenosyl cobinamide phosphate guanyltransferase | Adenosyl cobinamide phosphate + GTP + H+ => Adenosine-GDP-cobinamide + Diphosphate | cytosol | 2.7.7.62 | 203275.8.peg.428 | -
ADOCBLS: Adenosylcobalamin 5-phosphate synthase | Adenosine-GDP-cobinamide + N1-(alpha-D-ribosyl)-5,6-dimethylbenzimidazole => Adenosylcobalamin + GMP + H+ | cytosol | 2.7.8.26 | 203275.8.peg.802 | -
ADOCBIK2: Adenosyl cobinamide kinase (GTP) | Adenosyl cobinamide + GTP => Adenosyl cobinamide phosphate + GDP + H+ | cytosol | - | g.26084.CDS.701 | -
CPC6R: precorrin-6A reductase | cobalt-precorrin 6 + H+ + NADPH => cobalt-dihydro-precorrin 6 + NADP+ | cytosol | 1.3.1.54 | 203275.8.peg.2384 | -
CPC6MT: precorrin-6Y C5,15-methyltransferase (decarboxylating) | 2 S-Adenosyl-L-methionine + cobalt-dihydro-precorrin 6 => 2 S-Adenosyl-L-homocysteine + CO2 + cobalt-precorrin 8 + H+ | cytosol | 2.1.1.132 | 203275.8.peg.2382 | -
CPC8MM: precorrin-8X methylmutase | cobalt-precorrin 8 <=> Cobyrinate | cytosol | 5.4.99.60 | 203275.8.peg.2381 | -
CYRDAS: Cob(II)yrinate a,c-diamide synthase (glutamine-hydrolysing) | 2 ATP + Cobyrinate + 2 L-glutamine + H2O => 2 ADP + Cob(II)yrinate a,c diamide + 2 L-glutamate(1-) + H+ + Diphosphate | cytosol | - | 203275.8.peg.28 | -
CYRDAR: cob(II)yrinic acid a,c-diamide reductase | 2 Cob(II)yrinate a,c diamide + NADH => 2 Cob(I)yrinate a,c diamide + H+ + NAD+ | cytosol | - | 203275.8.peg.1185 or 203275.8.peg.2380 | -
CYRDAAT: cob(I)yrinic acid a,c-diamide adenosyltransferase | ATP + Cob(I)yrinate a,c diamide + H+ => Adenosyl cobyrinate diamide + triphosphate(5-) | cytosol | 2.5.1.17 | 203275.8.peg.1185 or 203275.8.peg.2380 | -
ADCYRS: adenosylcobyric acid synthase (glutamine-hydrolysing) | Adenosyl cobyrinate diamide + 4 ATP + 4 L-glutamine + 4 H2O => adenosyl-cobyric acid + 4 ADP + 4 L-glutamate(1-) + 4 H+ + 4 phosphate | cytosol | 6.3.5.10 | 203275.8.peg.1674 | -
ADCPS1: adenosylcobinamide-phosphate synthase | adenosyl-cobyric acid + 1-Aminopropan-2-ol + ATP => Adenosyl cobinamide + ADP + H+ + phosphate | cytosol | 6.3.1.10 | g.26084.CDS.1133 | -
ADCPS2: adenosylcobinamide-phosphate synthase | adenosyl-cobyric acid + D-1-Aminopropan-2-ol O-phosphate + ATP => Adenosyl cobinamide phosphate + ADP + H+ + phosphate | cytosol | 6.3.1.10 | 203275.8.peg.1675 | -
PC17M: precorrin-3B C17-methyltransferase | S-Adenosyl-L-methionine + Precorrin 3B => S-Adenosyl-L-homocysteine + 3 H+ + Precorrin 4 | cytosol | 2.1.1.131 | g.26084.CDS.2288 | -
PC11M: precorrin-4 C11-methyltransferase | S-Adenosyl-L-methionine + Precorrin 4 => S-Adenosyl-L-homocysteine + H+ + Precorrin 5 | cytosol | 2.1.1.133 | g.26084.CDS.2483 | -
PC20M: precorrin-2 C20-methyltransferase | S-Adenosyl-L-methionine + dihydrosirohydrochlorin => S-Adenosyl-L-homocysteine + H+ + Precorrin 3 A | cytosol | 2.1.1.130 | g.26084.CDS.1920 | -
PC8XM: precorrin-8X methylmutase | H+ + Precorrin 8 => Hydrogenobyrinate | cytosol | 5.4.99.61 | g.26084.CDS.2288 or g.26084.CDS.1213 | -
RZ5PP: alpha-ribazole 5-phosphate phosphatase | N1-(5-Phospho-alpha-D-ribosyl)-5,6-dimethylbenzimidazole + H2O => phosphate + N1-(alpha-D-ribosyl)-5,6-dimethylbenzimidazole | cytosol | 3.1.3.73 | g.26084.CDS.72 | -
SHCHCC: sirohydrochlorin cobaltochelatase | Co2+ + dihydrosirohydrochlorin => cobalt-precorrin 2 + 3 H+ | cytosol | 4.99.1.3 | 203275.8.peg.2010 | -
CPC2MT: precorrin-2 C20-methyltransferase | S-Adenosyl-L-methionine + cobalt-precorrin 2 => S-Adenosyl-L-homocysteine + cobalt-precorrin 3 + H+ | cytosol | 2.1.1.151 | g.26084.CDS.1920 | -
CPC3MT: precorrin-3B C17-methyltransferase | S-Adenosyl-L-methionine + cobalt-precorrin 3 => S-Adenosyl-L-homocysteine + cobalt-precorrin 4 | cytosol | 2.1.1.131 | g.26084.CDS.2288 | -
CPC4MT: precorrin-4 C11-methyltransferase | S-Adenosyl-L-methionine + cobalt-precorrin 4 => S-Adenosyl-L-homocysteine + cobalt-precorrin 5 + H+ | cytosol | 2.1.1.133 | g.26084.CDS.2483 | -
SHCHCC2: sirohydrochlorin cobaltochelatase, irreversible | Co2+ + sirohydrochlorin => cobalt-precorrin 2 + H+ | cytosol | - | g.26084.CDS.2089 | -
THRPD: threonine-phosphate decarboxylase | H+ + L-Threonine O-3-phosphate => D-1-Aminopropan-2-ol O-phosphate + CO2 | cytosol | - | g.26084.CDS.1224 | -

Genes: 203275.8.peg.428, g.26084.CDS.1133, 203275.8.peg.1675, 203275.8.peg.1674, g.26084.CDS.701, 203275.8.peg.802, g.26084.CDS.1920, g.26084.CDS.2288, g.26084.CDS.2483, 203275.8.peg.2382, 203275.8.peg.2384, 203275.8.peg.2381, 203275.8.peg.1185, 203275.8.peg.2380, 203275.8.peg.28, g.26084.CDS.1213, g.26084.CDS.72, 203275.8.peg.2010, g.26084.CDS.2089, g.26084.CDS.1224